Pathway: Carbon fixation in photosynthetic organisms - Clostridium botulinum A ATCC 19397
KEGG pathway cba00710
Organism: Clostridium botulinum A ATCC 19397 (Prokaryotes > Bacteria > Clostridia > Clostridium)
Genes are placed on KEGG's reference pathway by orthology. The organism may not use every step.
Class: Metabolism > Energy metabolism

[Reductive pentose phosphate cycle (Calvin cycle) (module M00165, partly present)]
1) CO2 + D-Ribulose 1,5-bisphosphate => 3-Phospho-D-glycerate. Reaction R00024. No gene is listed for this step.
2) 3-Phospho-D-glycerate => 3-Phospho-D-glyceroyl phosphate. ATP + 3-Phospho-D-glycerate <=> ADP + 3-Phospho-D-glyceroyl phosphate (R01512, EC 2.7.2.3). Catalysed by phosphoglycerate kinase: pgk (CLB_0268).
3) 3-Phospho-D-glyceroyl phosphate => D-Glyceraldehyde 3-phosphate. D-Glyceraldehyde 3-phosphate + Orthophosphate + NAD+ <=> 3-Phospho-D-glyceroyl phosphate + NADH + H+ (R01061, EC 1.2.1.12, 1.2.1.59). Catalysed by glyceraldehyde 3-phosphate dehydrogenase (phosphorylating): gap-1 (CLB_0267); glyceraldehyde-3-phosphate dehydrogenase (NAD(P)+) (phosphorylating): gap-2 (CLB_1135). Alternatively: D-Glyceraldehyde 3-phosphate + Orthophosphate + NADP+ <=> 3-Phospho-D-glyceroyl phosphate + NADPH + H+ (R01063, EC 1.2.1.59). Catalysed by glyceraldehyde-3-phosphate dehydrogenase (NAD(P)+) (phosphorylating): gap-2.
4) D-Glyceraldehyde 3-phosphate <=> Glycerone phosphate (R01015, EC 5.3.1.1). Catalysed by triosephosphate isomerase (TIM): tpiA (CLB_0269).
5) D-Glyceraldehyde 3-phosphate + Glycerone phosphate => D-Fructose 1,6-bisphosphate. D-Fructose 1,6-bisphosphate <=> Glycerone phosphate + D-Glyceraldehyde 3-phosphate (R01068, EC 4.1.2.13). Catalysed by fructose-bisphosphate aldolase, class II: fba (CLB_0234).
6) D-Fructose 1,6-bisphosphate => D-Fructose 6-phosphate. D-Fructose 1,6-bisphosphate + H2O <=> D-Fructose 6-phosphate + Orthophosphate (R00762, EC 3.1.3.11). Catalysed by fructose-1,6-bisphosphatase II: glpX (CLB_2558); fructose-1,6-bisphosphatase III: CLB_0556.
7) D-Fructose 6-phosphate + D-Glyceraldehyde 3-phosphate <=> D-Erythrose 4-phosphate + D-Xylulose 5-phosphate (R01067, EC 2.2.1.1). Catalysed by transketolase: CLB_3450, CLB_3451.
8) D-Erythrose 4-phosphate + Glycerone phosphate => Sedoheptulose 1,7-bisphosphate. Sedoheptulose 1,7-bisphosphate <=> Glycerone phosphate + D-Erythrose 4-phosphate (R01829, EC 4.1.2.13). Catalysed by fructose-bisphosphate aldolase, class II: fba.
9) From the product of step 7: D-Erythrose 4-phosphate + D-Fructose 6-phosphate => Sedoheptulose 7-phosphate + D-Glyceraldehyde 3-phosphate. Sedoheptulose 7-phosphate + D-Glyceraldehyde 3-phosphate <=> D-Erythrose 4-phosphate + D-Fructose 6-phosphate (R08575, EC 2.2.1.2). Catalysed by transaldolase: CLB_1321, CLB_2092.
10) From the product of step 8: Sedoheptulose 1,7-bisphosphate => Sedoheptulose 7-phosphate. Reaction R01845. No gene is listed for this step.
11) Sedoheptulose 7-phosphate + D-Glyceraldehyde 3-phosphate <=> D-Ribose 5-phosphate + D-Xylulose 5-phosphate (R01641, EC 2.2.1.1). Catalysed by transketolase: CLB_3450, CLB_3451.
12) D-Ribose 5-phosphate <=> D-Ribulose 5-phosphate (R01056, EC 5.3.1.6). Catalysed by ribose 5-phosphate isomerase B: rpiB (CLB_0180).
13) From the product of step 11: D-Xylulose 5-phosphate => D-Ribulose 5-phosphate. D-Ribulose 5-phosphate <=> D-Xylulose 5-phosphate (R01529, EC 5.1.3.1). Catalysed by ribulose-phosphate 3-epimerase: rpe (CLB_2375).
14) D-Ribulose 5-phosphate => D-Ribulose 1,5-bisphosphate. Reaction R01523. No gene is listed for this step.

[Further reactions]
  Pyruvate => Phosphoenolpyruvate. ATP + Pyruvate + Orthophosphate <=> AMP + Phosphoenolpyruvate + Diphosphate (R00206, EC 2.7.9.1). Catalysed by pyruvate, orthophosphate dikinase: ppdK (CLB_2905).
